A KEGG organism pathway
Organism: Streptococcus pneumoniae Hungary19A 6 (serotype 19A) (Prokaryotes > Bacteria > Bacilli > Streptococcus)
The steps and any description are KEGG's general ones. This genome's genes are matched to them by orthology.

Reaction sequence 1 (genes listed for only part of it):
Step 1: L-Aspartate => 4-Phospho-L-aspartate. ATP + L-Aspartate <=> ADP + 4-Phospho-L-aspartate (R00480, EC 2.7.2.4). Catalysed by aspartate kinase: SPH_0521.
Step 2: 4-Phospho-L-aspartate => L-Aspartate 4-semialdehyde. L-Aspartate 4-semialdehyde + Orthophosphate + NADP+ <=> 4-Phospho-L-aspartate + NADPH + H+ (R02291, EC 1.2.1.11). Catalysed by aspartate-semialdehyde dehydrogenase: asd (SPH_1117).
Step 3: L-Aspartate 4-semialdehyde => (2S,4S)-4-Hydroxy-2,3,4,5-tetrahydrodipicolinate. L-Aspartate 4-semialdehyde + Pyruvate <=> (2S,4S)-4-Hydroxy-2,3,4,5-tetrahydrodipicolinate + H2O (R10147, EC 4.3.3.7). Catalysed by 4-hydroxy-tetrahydrodipicolinate synthase: dapA (SPH_1118).
Step 4: (2S,4S)-4-Hydroxy-2,3,4,5-tetrahydrodipicolinate => 2,3,4,5-Tetrahydrodipicolinate. 2,3,4,5-Tetrahydrodipicolinate + NAD+ + H2O <=> (2S,4S)-4-Hydroxy-2,3,4,5-tetrahydrodipicolinate + NADH + H+ (R04198, EC 1.17.1.8). Catalysed by 4-hydroxy-tetrahydrodipicolinate reductase: dapB (SPH_1671). Alternatively: 2,3,4,5-Tetrahydrodipicolinate + NADP+ + H2O <=> (2S,4S)-4-Hydroxy-2,3,4,5-tetrahydrodipicolinate + NADPH + H+ (R04199, EC 1.17.1.8). Catalysed by 4-hydroxy-tetrahydrodipicolinate reductase: dapB.
Step 5: 2,3,4,5-Tetrahydrodipicolinate => N-Acetyl-L-2-amino-6-oxopimelate. Reaction R04364. No gene is listed for this step.
Step 6: N-Acetyl-L-2-amino-6-oxopimelate => N6-Acetyl-LL-2,6-diaminoheptanedioate. N6-Acetyl-LL-2,6-diaminoheptanedioate + 2-Oxoglutarate <=> N-Acetyl-L-2-amino-6-oxopimelate + L-Glutamate (R04467, EC 2.6.1.-). Catalysed by aminotransferase: SPH_0135.
Step 7: N6-Acetyl-LL-2,6-diaminoheptanedioate <=> LL-2,6-Diaminoheptanedioate. N6-Acetyl-LL-2,6-diaminoheptanedioate + H2O <=> Acetate + LL-2,6-Diaminoheptanedioate (R02733, EC 3.5.1.47). Catalysed by N-acetyldiaminopimelate deacetylase: SPH_2284.
Step 8: LL-2,6-Diaminoheptanedioate <=> meso-2,6-Diaminoheptanedioate. Reaction R02735. No gene is listed for this step.
Step 9: meso-2,6-Diaminoheptanedioate => L-Lysine. meso-2,6-Diaminoheptanedioate <=> L-Lysine + CO2 (R00451, EC 4.1.1.20). Catalysed by diaminopimelate decarboxylase: SPH_2119.

Reaction sequence 2 (genes listed for only part of it):
Step 1: L-Aspartate => 4-Phospho-L-aspartate. Reaction R00480 (SPH_0521), as in step 1 of reaction sequence 1.
Step 2: 4-Phospho-L-aspartate => L-Aspartate 4-semialdehyde. Reaction R02291 (asd), as in step 2 of reaction sequence 1.
Step 3: L-Aspartate 4-semialdehyde => (2S,4S)-4-Hydroxy-2,3,4,5-tetrahydrodipicolinate. Reaction R10147 (dapA), as in step 3 of reaction sequence 1.
Step 4: (2S,4S)-4-Hydroxy-2,3,4,5-tetrahydrodipicolinate => 2,3,4,5-Tetrahydrodipicolinate. Reaction R04198 (dapB), as in step 4 of reaction sequence 1. Alternatively: Reaction R04199 (dapB), as in step 4 of reaction sequence 1.
Step 5: 2,3,4,5-Tetrahydrodipicolinate => N-Succinyl-2-L-amino-6-oxoheptanedioate. Succinyl-CoA + 2,3,4,5-Tetrahydrodipicolinate + H2O <=> CoA + N-Succinyl-2-L-amino-6-oxoheptanedioate (R04365, EC 2.3.1.117). Catalysed by 2,3,4,5-tetrahydropyridine-2,6-dicarboxylate N-succinyltransferase: SPH_2285.
Step 6: N-Succinyl-2-L-amino-6-oxoheptanedioate <=> N-Succinyl-LL-2,6-diaminoheptanedioate. Reaction R04475. No gene is listed for this step.
Step 7: N-Succinyl-LL-2,6-diaminoheptanedioate => LL-2,6-Diaminoheptanedioate. N-Succinyl-LL-2,6-diaminoheptanedioate + H2O <=> Succinate + LL-2,6-Diaminoheptanedioate (R02734, EC 3.5.1.18). Catalysed by succinyl-diaminopimelate desuccinylase: SPH_0262.
Step 8: LL-2,6-Diaminoheptanedioate <=> meso-2,6-Diaminoheptanedioate. Reaction R02735. No gene is listed for this step.
Step 9: meso-2,6-Diaminoheptanedioate => L-Lysine. Reaction R00451 (SPH_2119), as in step 9 of reaction sequence 1.

Further reactions:
UDP-N-acetylmuramoyl-L-alanyl-gamma-D-glutamyl-meso-2,6-diaminopimelate => UDP-N-acetylmuramoyl-L-alanyl-D-glutamyl-6-carboxy-L-lysyl-D-alanyl-D-alanine. ATP + UDP-N-acetylmuramoyl-L-alanyl-gamma-D-glutamyl-meso-2,6-diaminopimelate + D-Alanyl-D-alanine <=> ADP + Orthophosphate + UDP-N-acetylmuramoyl-L-alanyl-D-glutamyl-6-carboxy-L-lysyl-D-alanyl-D-alanine (R04617, EC 6.3.2.10). Catalysed by UDP-N-acetylmuramoyl-tripeptide--D-alanyl-D-alanine ligase: SPH_1778.
L-Homoserine <=> L-Aspartate 4-semialdehyde. L-Homoserine + NAD+ <=> L-Aspartate 4-semialdehyde + NADH + H+ (R01773, EC 1.1.1.3). Catalysed by homoserine dehydrogenase: SPH_1493.
L-Homoserine <=> L-Aspartate 4-semialdehyde. L-Homoserine + NADP+ <=> L-Aspartate 4-semialdehyde + NADPH + H+ (R01775, EC 1.1.1.3). Catalysed by homoserine dehydrogenase: SPH_1493.

Compounds on the reference map, across all species:
Acetyl-CoA; 2-Oxoglutarate; L-Lysine; L-Aspartate; L-Homoserine; 2-Oxoadipate; L-Aspartate 4-semialdehyde; N6-(L-1,3-Dicarboxypropyl)-L-lysine; LL-2,6-Diaminoheptanedioate; meso-2,6-Diaminoheptanedioate; L-2-Aminoadipate; (R)-2-Hydroxybutane-1,2,4-tricarboxylate; 4-Phospho-L-aspartate; L-2-Amino-6-oxoheptanedioate; 2,3,4,5-Tetrahydrodipicolinate; (Z)-But-1-ene-1,2,4-tricarboxylate; L-2-Aminoadipate 6-semialdehyde; N6-Acetyl-LL-2,6-diaminoheptanedioate; N-Succinyl-LL-2,6-diaminoheptanedioate; N-Succinyl-2-L-amino-6-oxoheptanedioate; UDP-N-acetylmuramoyl-L-alanyl-gamma-D-glutamyl-meso-2,6-diaminopimelate; UDP-N-acetylmuramoyl-L-alanyl-D-glutamyl-6-carboxy-L-lysyl-D-alanyl-D-alanine; alpha-Aminoadipoyl-S-acyl enzyme; N-Acetyl-L-2-amino-6-oxopimelate; L-2-Aminoadipate adenylate; Homoisocitrate; L-Pyrrolysine; LysW-gamma-L-alpha-aminoadipate; LysW-gamma-L-alpha-aminoadipyl 6-phosphate; LysW-gamma-L-alpha-aminoadipate 6-semialdehyde; LysW-gamma-L-lysine; (2S,4S)-4-Hydroxy-2,3,4,5-tetrahydrodipicolinate; (2R,3R)-3-Methylornithine; (2R,3R)-3-Methylornithinyl-N6-lysine; (2R,3R)-3-Methylglutamyl-5-semialdehyde-N6-lysine

Name of this pathway: Lysine biosynthesis - Streptococcus pneumoniae Hungary19A 6 (serotype 19A)
KEGG pathway spv00300
Class: Metabolism > Amino acid metabolism

Related pathways:
Glycolysis / Gluconeogenesis; Alanine, aspartate and glutamate metabolism; Glycine, serine and threonine metabolism; Peptidoglycan biosynthesis; Pyruvate metabolism
